ubiquinol-8 biosynthesis (eukaryotic) in Parabacteroides merdae
Subsystem of 46503.0 (lanl/friendlyNets), a genome-scale metabolic model of Parabacteroides merdae. It holds 3 reactions.
The model file names no subsystems; reactions are grouped by the subsystem or pathway that their identifiers have in BiGG, VMH, KEGG or MetaCyc, so a group may be only a fragment of its pathway.

reaction | equation | compartment | EC | gene rule | PMID
RXN-9277 | NADPH + O2 + H+ + 3-Octaprenyl-4-hydroxybenzoate -> 3,4-dihydroxy-5-all-trans-octaprenylbenzoate + H2O + NADP | cytosol | 1.14.13.- | - | -
3-octaprenyl-4,5-dihydroxybenzoate methyltransferase | S-Adenosyl-L-methionine + 3,4-dihydroxy-5-all-trans-octaprenylbenzoate -> S-Adenosyl-homocysteine + H+ + 3-(3,7,11,15,19,23-octamethyltetracosa-2,6,10,14,18,22-hexaenyl) -4-hydroxy-5-methoxy-benzoic acid | cytosol | 2.1.1.114 | - | -
RXN-9283 | 3-(3,7,11,15,19,23-octamethyltetracosa-2,6,10,14,18,22-hexaenyl) -4-hydroxy-5-methoxy-benzoic acid + H+ -> CO2 + 2-Octaprenyl-6-methoxyphenol | cytosol | 4.1.1.- | - | -